One subsystem of L_helveticus_CNRZ32 (BioSystemsUM/lab_models), a genome-scale metabolic model of an organism or community that the file does not name: 18 reactions and 18 genes.
The model file names no subsystems; reactions are grouped by the subsystem or pathway that their identifiers have in BiGG, VMH, KEGG or MetaCyc, so a group may be only a fragment of its pathway.

- Glycerol + NAD+ <-> D-Glyceraldehyde + H+ + NADH in the cytoplasm. Alcohol dehydrogenase (glycerol) (EC 1.1.1.21, 1.1.1.72), encoded by adhE [LHE_RS14225].
- UDPglucose <-> UDPgalactose in the cytoplasm. UDPglucose 4-epimerase (EC 5.1.3.2), encoded by galE [LHE_RS19985].
- Alpha-D-Galactose 1-phosphate + UDPglucose <-> D-Glucose 1-phosphate + UDPgalactose in the cytoplasm. UDPglucose--hexose-1-phosphate uridylyltransferase (EC 2.7.7.12), encoded by LHE_RS19730.
- D-Glucose 1-phosphate <-> Alpha-D-glucose 6 phosphate in the cytoplasm. Phosphoglucomutase (EC 5.4.2.2, 5.4.2.5, 5.4.2.8), encoded by LHE_RS15440.
- Phosphate + Propanoyl-CoA <-> CoA + Propanoyl phosphate in the cytoplasm. Phosphate acetyltransferase (EC 2.3.1.222, 2.3.1.8), encoded by pta [LHE_RS15565].
- ATP + Propanoate <-> ADP + Propanoyl phosphate in the cytoplasm. Propionate kinase (EC 2.7.2.15), encoded by LHE_RS15725 or LHE_RS14255 or LHE_RS12710.
- Arbutin 6-phosphate + H2O -> Beta D glucose 6 phosphate + Hydroquinone in the cytoplasm. Arbutin 6-phosphate glucohydrolase (EC 3.2.1.86), encoded by LHE_RS20560 or LHE_RS16560.
- N-Acetyl-D-glucosamine 6-phosphate + H2O -> Acetate + D-Glucosamine 6-phosphate in the cytoplasm. N-acetylglucosamine-6-phosphate deacetylase (EC 3.5.1.25), encoded by nagA [LHE_RS14340].
- ATP + Glycerol -> ADP + Glycerol 3-phosphate + H+ in the cytoplasm. Glycerol kinase (EC 2.7.1.30), encoded by LHE_RS21595.
- H2O + Alpha,alpha-Trehalose 6-phosphate -> Alpha-D-glucose 6 phosphate + Alpha D-glucose in the cytoplasm. Trehalose-6-phosphate hydrolase (EC 3.2.1.122, 3.2.1.93), encoded by treC [LHE_RS17550].
- 6-Phospho-beta-D-glucosyl-(1,4)-D-glucose + H2O -> Beta D glucose 6 phosphate + Beta-D-Glucose in the cytoplasm. Cellobiose hydrolase (EC 3.2.1.86), encoded by LHE_RS16560 or LHE_RS20560.
- Adenosine + H2O -> Adenine + D-Ribose in the cytoplasm. Adenosine hydrolase (EC 3.2.2.1, 3.2.2.7, 3.2.2.8), encoded by LHE_RS16485.
- ATP + D-Ribose -> ADP + H+ + Alpha-D-Ribose 5-phosphate in the cytoplasm. Ribokinase (EC 2.7.1.15), encoded by rbsK [LHE_RS14865].
- Alpha-D-Ribose 1-phosphate <-> Alpha-D-Ribose 5-phosphate in the cytoplasm. Phosphopentomutase (EC 5.4.2, 5.4.2.2, 5.4.2.7), encoded by LHE_RS15440.
- ATP + Deoxyribose -> 2-Deoxy-D-ribose 5-phosphate + ADP + H+ in the cytoplasm. Deoxyribokinase (EC 2.7.1.15), encoded by rbsK [LHE_RS14865].
- 2-Deoxy-D-ribose 5-phosphate <-> Acetaldehyde + Glyceraldehyde 3-phosphate in the cytoplasm. Deoxyribose-phosphate aldolase (EC 4.1.2.4), encoded by LHE_RS21410.
- Alpha D galactose + ATP -> ADP + Alpha-D-Galactose 1-phosphate + H+ in the cytoplasm. Galactokinase (EC 2.7.1.6), encoded by LHE_RS19735.
- Formyl-CoA(4-) + Oxalate <-> Formate + Oxalyl-CoA in the cytoplasm. Formyl-CoA Transferase (EC 2.8.3.16), encoded by LHE_RS21385.

Subsystem: Alternate Carbon Metabolism